One subsystem of Path2Models BMID000000142273, a genome-scale metabolic model of Escherichia coli (strain ATCC 9637 / CCM 2024 / DSM 1116 / NCIMB 8666 / NRRL B-766 / W): 21 reactions and 45 genes.
The model assigns no subsystems; reactions are grouped by the KEGG pathway of their KEGG reaction, so a group may be only a fragment of its pathway. Arrows are two-way because the pipeline did not curate directions.

1. 5,6-Dihydrouracil amidohydrolase, EC 3.5.2.2
   H2O + 5,6-dihydrouracil <=> H(+) + N-carbamoyl-beta-alaninate  (intracellular)
   Genes: ECW_m3126

2. pyruvate:pyruvate acetaldehydetransferase (decarboxylating), EC 2.2.1.6, 4.1.3.18
   H(+) + 2 pyruvate <=> CO(2) + 2-acetyllactate  (intracellular)
   Genes: ECW_m0077 or ECW_m0078 or ECW_m3968 or ECW_m3969 or ECW_m4067 or ECW_m4068 or MetaCyc_GJE5_77_MONOMER or MetaCyc_GJE5_78_MONOMER or MetaCyc_GJE5_3958_MONOMER or MetaCyc_GJE5_3959_MONOMER or MetaCyc_GJE5_4057_MONOMER or MetaCyc_GJE5_4058_MONOMER

3. 2,3-Dihydroxy-3-methylbutanoate:NADP+ oxidoreductase (isomerizing), EC 1.1.1.86
   H(+) + 2-acetyllactate + NADPH <=> NADP(+) + 2,3-dihydroxy-3-methylbutanoate  (intracellular)
   Genes: ECW_m4073 or MetaCyc_GJE5_4063_MONOMER

4. 2,3-Dihydroxy-3-methylbutanoate hydro-lyase, EC 4.2.1.9
   2,3-dihydroxy-3-methylbutanoate <=> H2O + 3-methyl-2-oxobutanoate  (intracellular)
   Genes: ECW_m4070 or MetaCyc_GJE5_4060_MONOMER

5. L-Valine:2-oxoglutarate aminotransferase, EC 2.6.1.42, 2.6.1.6
   3-methyl-2-oxobutanoate + L-glutamate <=> L-valine zwitterion + 2-oxoglutarate  (intracellular)
   Genes: ECW_m4069 or ECW_m2479 or ECW_m3846 or MetaCyc_GJE5_4059_MONOMER

6. 5,10-Methylenetetrahydrofolate:3-methyl-2-oxobutanoate hydroxymethyltransferase, EC 2.1.2.11
   (6R)-5,10-methylenetetrahydrofolate + H2O + 3-methyl-2-oxobutanoate <=> (6S)-5,6,7,8-tetrahydrofolate + 2-dehydropantoate  (intracellular)
   Genes: ECW_m0131 or MetaCyc_GJE5_131_MONOMER

7. (R)-Pantoate:NADP+ 2-oxidoreductase, EC 1.1.1.169
   H(+) + NADPH + 2-dehydropantoate <=> NADP(+) + (R)-pantoate  (intracellular)
   Genes: ECW_m0494 or MetaCyc_GJE5_493_MONOMER

8. (R)-Pantoate:beta-alanine ligase (AMP-forming), EC 6.3.2.1
   H(+) + diphosphate(3-) + AMP + (R)-pantothenate <=> beta-alanine zwitterion + ATP + (R)-pantoate  (intracellular)
   Genes: ECW_m0130 or MetaCyc_GJE5_130_MONOMER

9. L-aspartate 1-carboxy-lyase (beta-alanine-forming), EC 4.1.1.11, 4.1.1.15
   H(+) + L-aspartate(1-) <=> CO(2) + beta-alanine zwitterion  (intracellular)
   Genes: ECW_m1621 or ECW_m3780 or ECW_m0128 or MetaCyc_GJE5_128_MONOMER

10. Pantothenate amidohydrolase, EC 3.5.1.22
   H2O + (R)-pantothenate <=> beta-alanine zwitterion + (R)-pantoate  (intracellular)
   Genes: ECW_m0130

11. N-[(R)-4'-Phosphopantothenoyl]-L-cysteine carboxy-lyase, EC 4.1.1.36
   H(+) + N-[(R)-4-phosphonatopantothenoyl]-L-cysteinate <=> CO(2) + D-pantetheine 4'-phosphate  (intracellular)
   Genes: ECW_m3915 or MetaCyc_GJE5_3905_MONOMER

12. [Acyl-carrier-protein] 4'-pantetheine-phosphohydrolase, EC 3.1.4.14
   H2O + holo-[acyl-carrier protein] <=> apo-[acyl-carrier protein] + D-pantetheine 4'-phosphate  (intracellular)
   Genes: ECW_m0473 or MetaCyc_GJE5_472_MONOMER

13. CoA:apo-[acyl-carrier-protein] pantetheinephosphotransferase, EC 2.7.8.-, 2.7.8.7
   CoA + apo-[acyl-carrier protein] <=> adenosine 3',5'-bisphosphate + holo-[acyl-carrier protein]  (intracellular)
   Genes: ECW_m2791 or ECW_m3736 or MetaCyc_GJE5_2787_MONOMER or MetaCyc_GJE5_3726_MONOMER

14. ATP:pantothenate 4'-phosphotransferase, EC 2.7.1.33, 2.7.1.34
   H(+) + D-pantetheine 4'-phosphate + ADP <=> pantetheine + ATP  (intracellular)
   Genes: ECW_m4332

15. ATP:pantetheine-4'-phosphate adenylyltransferase, EC 2.7.7.3
   H(+) + ATP + D-pantetheine 4'-phosphate <=> diphosphate(3-) + 3'-dephospho-CoA(2-)  (intracellular)
   Genes: ECW_m3910 or MetaCyc_GJE5_3900_MONOMER

16. ATP:dephospho-CoA 3'-phosphotransferase, EC 2.7.1.24
   H(+) + CoA + ADP <=> ATP + 3'-dephospho-CoA(2-)  (intracellular)
   Genes: ECW_m0101 or MetaCyc_GJE5_101_MONOMER

17. Dephospho-CoA nucleotidohydrolase, EC 3.6.1.9
   H2O + 3'-dephospho-CoA(2-) <=> 2 H(+) + AMP + D-pantetheine 4'-phosphate  (intracellular)
   Genes: ECW_m3910

18. (R)-4'-Phosphopantothenate:L-cysteine ligase, EC 6.3.2.5
   H(+) + diphosphate(3-) + AMP + N-[(R)-4-phosphonatopantothenoyl]-L-cysteinate <=> ATP + (R)-4'-phosphopantothenate + L-cysteine zwitterion  (intracellular)
   Genes: ECW_m3915

19. (R)-4'-Phosphopantothenate:L-cysteine ligase, EC 6.3.2.5
   (R)-4'-phosphopantothenate + L-cysteine zwitterion + CTP(3-) <=> H(+) + diphosphate(3-) + CMP + N-[(R)-4-phosphonatopantothenoyl]-L-cysteinate  (intracellular)
   Genes: ECW_m3915 or MetaCyc_GJE5_3905_MONOMER

20. ATP:pantothenate 4'-phosphotransferase, EC 2.7.1.33
   H(+) + N-[(R)-4-phosphonatopantothenoyl]-L-cysteinate + ADP <=> ATP + N-[(R)-pantothenoyl]-L-cysteinate  (intracellular)
   Genes: ECW_m4332

21. ATP:pantothenate 4'-phosphotransferase, EC 2.7.1.33
   H(+) + (R)-4'-phosphopantothenate + ADP <=> ATP + (R)-pantothenate  (intracellular)
   Genes: ECW_m4332 or MetaCyc_GJE5_4321_MONOMER

Genes: ECW_m3126, ECW_m4069, ECW_m2479, ECW_m3846, MetaCyc_GJE5_4059_MONOMER, ECW_m4070, MetaCyc_GJE5_4060_MONOMER, ECW_m0077, ECW_m0078, ECW_m3968, ECW_m3969, ECW_m4067, ECW_m4068, MetaCyc_GJE5_77_MONOMER, MetaCyc_GJE5_78_MONOMER, MetaCyc_GJE5_3958_MONOMER, MetaCyc_GJE5_3959_MONOMER, MetaCyc_GJE5_4057_MONOMER, MetaCyc_GJE5_4058_MONOMER, ECW_m0130, MetaCyc_GJE5_130_MONOMER, ECW_m1621, ECW_m3780, ECW_m0128, MetaCyc_GJE5_128_MONOMER, ECW_m0101, MetaCyc_GJE5_101_MONOMER, ECW_m2791, ECW_m3736, MetaCyc_GJE5_2787_MONOMER, MetaCyc_GJE5_3726_MONOMER, ECW_m0473, MetaCyc_GJE5_472_MONOMER, ECW_m4332, ECW_m3915, MetaCyc_GJE5_3905_MONOMER, MetaCyc_GJE5_4321_MONOMER, ECW_m0494, MetaCyc_GJE5_493_MONOMER, ECW_m0131, MetaCyc_GJE5_131_MONOMER, ECW_m4073, MetaCyc_GJE5_4063_MONOMER, ECW_m3910, MetaCyc_GJE5_3900_MONOMER

Subsystem: Pantothenate and CoA biosynthesis